iPAE1146 (sybirg/S12_gem): Alginate synthesis
Organism: Pseudomonas aeruginosa PAO1
3 reactions and 8 genes.

1. Poly(beta-d-mannuronate) lyase precursor
   2 GDP-D-mannuronate <-> 2 GDP + Alginate  (cytoplasm)
   Genes: alg44 [PA3542] and alg8 [PA3541]

2. alginate-c5-mannuronan-epimerase
   Alginate <-> Epimerized Alginate Dimer  (cytoplasm)
   Genes: algG [PA3545] and algK [PA3543] and algX [PA3546]

3. alginate o-acetyltransferase
   Acetyl-ACP + Epimerized Alginate Dimer <-> ACP + Acetylated Alginate  (cytoplasm)
   Genes: algF [PA3550] and algI [PA3548] and algJ [PA3549]

Genes: alg44, alg8, algG, algK, algX, algF, algI, algJ